Channel-type facilitator in an organism or community that the file does not name
Subsystem of SRR9205534.asm1 (Gibbons-Lab/2021_microbiome_course_data), a genome-scale metabolic model of an organism or community that the file does not name. It holds 3 reactions and 6 genes.
The model file names no subsystems; reactions are grouped by the subsystem or pathway that their identifiers have in BiGG, VMH, KEGG or MetaCyc, so a group may be only a fragment of its pathway.

1. Potassium transport out via proton antiport
   H+ [extracellular space] + Potassium [cytosol] -> H+ [cytosol] + Potassium [extracellular space]
   Genes: k141_44_463

2. Nitrite transport, extracellular
   Nitrite [cytosol] <-> Nitrite [extracellular space]
   Genes: k141_40_168

3. Cation Diffusion Facilitator (Cdf) Tcdb:2.A.4.2.3
   Zinc [extracellular space] -> Zinc [cytosol]
   Genes: k141_13_86 or k141_38_35 or k141_55_169 or k141_60_308